One subsystem of Path2Models BMID000000141577, a genome-scale metabolic model of Bordetella bronchiseptica (strain ATCC BAA-588 / NCTC 13252 / RB50): 36 reactions and 53 genes.
The model assigns no subsystems; reactions are grouped by the KEGG pathway of their KEGG reaction, so a group may be only a fragment of its pathway. Arrows are two-way because the pipeline did not curate directions.

reaction | equation | compartment | EC | gene rule | PMID
ATP:L-aspartate 4-phosphotransferase | ATP + L-aspartate(1-) ⇌ 4-phosphonato-L-aspartic acid(2-) + ADP | intracellular | 2.7.2.4 | BB1739 or MetaCyc_BB1739_MONOMER | -
L-Aspartate-4-semialdehyde:NADP+ oxidoreductase (phosphorylating) | H(+) + 4-phosphonato-L-aspartic acid(2-) + NADPH ⇌ L-aspartate 4-semialdehyde + NADP(+) + phosphate | intracellular | 1.2.1.11 | BB2133 or MetaCyc_BB2133_MONOMER | -
L-Homoserine:NAD+ oxidoreductase | H(+) + NADH(2-) + L-aspartate 4-semialdehyde ⇌ L-homoserine zwitterion + NAD(+) | intracellular | 1.1.1.3 | BB1926 | -
L-homoserine:NADP+ oxidoreductase | H(+) + L-aspartate 4-semialdehyde + NADPH ⇌ L-homoserine zwitterion + NADP(+) | intracellular | 1.1.1.3 | BB1926 or MetaCyc_BB1926_MONOMER | -
Acetyl-CoA:L-homoserine O-acetyltransferase | CoA + O-acetyl-L-homoserine zwitterion ⇌ acetyl-CoA(4-) + L-homoserine zwitterion | intracellular | 2.3.1.31 | BB4554 or MetaCyc_BB4554_MONOMER | -
acetyl-CoA:L-serine O-acetyltransferase | CoA + O-acetyl-L-serine zwitterion ⇌ acetyl-CoA(4-) + L-serine | intracellular | 2.3.1.30 | BB1802 or MetaCyc_BB1802_MONOMER | -
L-Serine hydro-lyase | 2-aminoacrylic acid + H2O ⇌ L-serine | intracellular | 4.3.1.17 | BB3235 | -
(R)-2-hydroxyacid:NADP+ oxidoreductase | H(+) + 3-sulfonatopyruvate(2-) + NADPH ⇌ NADP(+) + (R)-3-sulfolactate | intracellular | 1.1.1.-, 1.1.1.272, 1.1.1.338 | BB4555 | -
3-Mercaptolactate:NAD+ oxidoreductase | H(+) + NADH(2-) + 3-mercaptopyruvate ⇌ NAD(+) + 3-Mercaptolactate | intracellular | 1.1.1.27 | BB4524 or BB4684 | -
Methylthioadenosine methylthioribohydrolase | adenine + 5-S-methyl-5-thio-alpha-D-ribofuranose ⇌ 5'-S-methyl-5'-thioadenosine + H2O | intracellular | 3.2.2.16, 3.2.2.9 | BB0212 | -
L-cystathionine L-homocysteine-lyase (deaminating; pyruvate-forming) | H2O + L-cystathionine dizwitterion ⇌ homocysteine zwitterion + NH4(+) + pyruvate | intracellular | 4.4.1.8 | BB0678 or BB1542 or BB3865 or BB4941 or MetaCyc_BB0678_MONOMER or MetaCyc_BB4941_MONOMER or MetaCyc_BB1542_MONOMER or MetaCyc_BB3865_MONOMER | -
5-Methyltetrahydrofolate:L-homocysteine S-methyltransferase | L-methionine zwitterion + (6S)-5,6,7,8-tetrahydrofolate ⇌ homocysteine zwitterion + 5-methyltetrahydrofolate(2-) | intracellular | 2.1.1.13, 2.1.1.14 | BB4456 or BB2079 or MetaCyc_BB4456_MONOMER | -
5-Methyltetrahydropteroyltri-L-glutamate:L-homocysteine S-methyltransferase | homocysteine zwitterion + 5-methyltetrahydropteroyltri-L-glutamate(4-) ⇌ tetrahydropteroyltri-L-glutamate(4-) + L-methionine zwitterion | intracellular | 2.1.1.14 | BB2079 or BB4456 or MetaCyc_BB2079_MONOMER | -
R07396 | 4-methylthio-2-oxobutanoate + L-glutamate ⇌ 2-oxoglutarate + L-methionine zwitterion | intracellular | 2.6.1.2, 2.6.1.42, 2.6.1.5, 2.6.1.57, 2.6.1.6, 2.6.1.73 | BB1182 or BB2272 | -
L-cysteate:2-oxoglutarate aminotransferase | 2-oxoglutarate + L-cysteate(1-) ⇌ 3-sulfonatopyruvate(2-) + L-glutamate | intracellular | 2.6.1.1 | BB1045 or BB3306 or BB3570 or BB4722 | -
3-sulfino-L-alanine:2-oxoglutarate aminotransferase | 2-oxoglutarate + 3-sulfino-L-alanine ⇌ 3-sulfinyl-pyruvate + L-glutamate | intracellular | 2.6.1.-, 2.6.1.1 | BB1045 or BB3306 or BB3570 or BB4722 or MetaCyc_BB0687_MONOMER or MetaCyc_BB4722_MONOMER or MetaCyc_BB4736_MONOMER or MetaCyc_BB1045_MONOMER or MetaCyc_BB3306_MONOMER or MetaCyc_BB3570_MONOMER | -
L-Cysteine:2-oxoglutarate aminotransferase | 2-oxoglutarate + L-cysteine zwitterion ⇌ 3-mercaptopyruvate + L-glutamate | intracellular | 2.6.1.1, 2.6.1.3 | BB1045 or BB3306 or BB3570 or BB4722 | -
3-Mercaptopyruvate:cyanide sulfurtransferase | pyruvate + trioxidosulfanidosulfate(1-) ⇌ 3-mercaptopyruvate + HSO(3)(-) | intracellular | 2.8.1.2 | BB1896 | -
L-cysteine:2-oxoglutarate aminotransferase | 2-oxoglutarate + L-cysteine zwitterion ⇌ 3-mercaptopyruvate + glutamate(1-) | intracellular | 2.6.1.1 | BB1045 or BB3306 or BB3570 or BB4722 | -
O-acetyl-L-homoserine acetate-lyase (L-homocysteine forming) | H(+) + thioredoxin + trioxidosulfanidosulfate(1-) + O-acetyl-L-homoserine zwitterion ⇌ homocysteine zwitterion + thioredoxin disulfide + acetate + HSO(3)(-) | intracellular | 2.5.1.49 | BB1055 | -
O3-acetyl-L-serine:hydrogen-sulfide 2-amino-2-carboxyethyltransferase | acetate + L-cysteine zwitterion ⇌ O-acetyl-L-serine zwitterion + hydrogen sulfide | intracellular | 2.5.1.47, 2.5.1.49, 2.5.1.65, 4.2.99.8 | BB3460 or MetaCyc_BB3460_MONOMER | -
O3-Acetyl-L-serine acetate-lyase (adding hydrogen sulfide) | H(+) + S-sulfo-L-cysteine + acetate ⇌ trioxidosulfanidosulfate(1-) + O-acetyl-L-serine zwitterion | intracellular | 2.5.1.47, 2.5.1.48 | BB3460 or MetaCyc_BB3460_MONOMER | -
D-cysteine sulfide-lyase (deaminating; pyruvate-forming) | H2O + D-cysteine zwitterion ⇌ H(+) + NH4(+) + pyruvate + hydrogen sulfide | intracellular | 4.4.1.15 | BB4545 | -
L-Cysteine hydrogen-sulfide-lyase (deaminating; pyruvate-forming) | H2O + L-cysteine zwitterion ⇌ H(+) + NH4(+) + pyruvate + hydrogen sulfide | intracellular | 4.1.99.1, 4.4.1.1, 4.4.1.8 | BB0678 or BB1542 or BB3865 or BB4941 | -
O-acetyl-L-homoserine:hydrogen sulfide S-(3-amino-3-carboxypropyl)transferase | O-acetyl-L-homoserine zwitterion + hydrogen sulfide ⇌ homocysteine zwitterion + acetate | intracellular | 2.5.1.49, 4.2.99.10, 4.2.99.8 | BB1055 or MetaCyc_BB1055_MONOMER | -
S-Adenosyl-L-homocysteine hydrolase | S-adenosyl-L-homocysteine + H2O ⇌ homocysteine zwitterion + adenosine | intracellular | 3.3.1.1 | BB0198 or MetaCyc_BB0198_MONOMER | -
S-Adenosyl-L-methionine:L-homocysteine S-methyltransferase | H(+) + S-adenosyl-L-homocysteine + L-methionine zwitterion ⇌ homocysteine zwitterion + S-adenosyl-L-methionine | intracellular | 2.1.1.-, 2.1.1.10 | BB2079 or BB4456 | -
ATP:L-methionine S-adenosyltransferase | H2O + ATP + L-methionine zwitterion ⇌ diphosphate(3-) + S-adenosyl-L-methionine + phosphate | intracellular | 2.5.1.6 | BB0195 or MetaCyc_BB0195_MONOMER | -
S-Adenosyl-L-methionine:DNA (cytosine-5-)-methyltransferase | H(+) + a DNA 5-methylcytosine + S-adenosyl-L-homocysteine ⇌ DNA-Cytosines + S-adenosyl-L-methionine | intracellular | 2.1.1.37 | BB1668 or MetaCyc_BB1668_MONOMER | -
Trimethylaminoacetate:L-homosysteine S-methyltransferase | homocysteine zwitterion + betaine ⇌ N,N-dimethylglycine zwitterion + L-methionine zwitterion | intracellular | 2.1.1.5 | BB2079 or BB4456 | -
L-Methionine:oxygen oxidoreductase (deaminating) | H2O + dioxygen + L-methionine zwitterion ⇌ NH4(+) + hydrogen peroxide + 4-methylthio-2-oxobutanoate | intracellular | 1.4.3.2 | BB1182 or BB2272 | -
L-Cystine L-Cysteine-lyase (deaminating) | H2O + L-cystine zwitterion ⇌ NH4(+) + pyruvate + 3-disulfanyl-L-alanine zwitterion | intracellular | 4.4.1.1, 4.4.1.8 | BB0678 or BB1542 or BB3865 or BB4941 | -
N-Formyl-L-methionine amidohydrolase | H2O + N-formyl-L-methioninate ⇌ formate + L-methionine zwitterion | intracellular | 3.5.1.31 | MetaCyc_BB0247_MONOMER | -
S-(5-deoxy-D-ribos-5-yl)-L-homocysteine homocysteine-lyase [(4S)-4,5-dihydroxypentan-2,3-dione-forming] | homocysteine zwitterion + (S)-4,5-dihydroxypentane-2,3-dione ⇌ S-(5-deoxy-D-ribos-5-yl)-L-homocysteine zwitterion | intracellular | 4.4.1.21 | - | -
S-Adenosyl-L-homocysteine homocysteinylribohydrolase | adenine + S-(5-deoxy-D-ribos-5-yl)-L-homocysteine zwitterion ⇌ S-adenosyl-L-homocysteine + H2O | intracellular | 3.2.2.9 | BB0212 or MetaCyc_BB0212_MONOMER | -
O-Succinyl-L-homoserine succinate-lyase (adding cysteine) | H(+) + succinate(2-) + L-cystathionine dizwitterion ⇌ L-cysteine zwitterion + O-succinyl-L-homoserinate(1-) | intracellular | 2.5.1.48, 4.2.99.9 | MetaCyc_BB1055_MONOMER | -

Genes: BB1739, MetaCyc_BB1739_MONOMER, BB2133, MetaCyc_BB2133_MONOMER, BB1926, MetaCyc_BB1926_MONOMER, BB1182, BB2272, BB0212, BB4456, BB2079, MetaCyc_BB4456_MONOMER, BB0678, BB1542, BB3865, BB4941, MetaCyc_BB0678_MONOMER, MetaCyc_BB4941_MONOMER, MetaCyc_BB1542_MONOMER, MetaCyc_BB3865_MONOMER, MetaCyc_BB2079_MONOMER, BB0195, MetaCyc_BB0195_MONOMER, BB0198, MetaCyc_BB0198_MONOMER, BB1668, MetaCyc_BB1668_MONOMER, MetaCyc_BB0212_MONOMER, BB3460, MetaCyc_BB3460_MONOMER, BB1802, MetaCyc_BB1802_MONOMER, BB3235, BB1045, BB3306, BB3570, BB4722, MetaCyc_BB0687_MONOMER, MetaCyc_BB4722_MONOMER, MetaCyc_BB4736_MONOMER, MetaCyc_BB1045_MONOMER, MetaCyc_BB3306_MONOMER, MetaCyc_BB3570_MONOMER, BB4545, BB1896, BB4524, BB4684, BB4554, MetaCyc_BB4554_MONOMER, BB1055, MetaCyc_BB1055_MONOMER, BB4555, MetaCyc_BB0247_MONOMER

Subsystem: Cysteine and methionine metabolism